Pathway: O-Antigen nucleotide sugar biosynthesis - Nostoc sp. PCC 7107
KEGG pathway nos00541
Organism: Nostoc sp. PCC 7107 (Prokaryotes > Bacteria > Cyanobacteriota > Nostoc)
Genes are placed on KEGG's reference pathway by orthology. The organism may not use every step.
Class: Metabolism > Glycan biosynthesis and metabolism

The O-antigen is a repetitive glycan polymer with a repeat unit of two to six sugar residues, and comprises the outermost and immunogenic domain of the lipopolysaccharide (map00540). Most of the sugar residues are derived from nucleotide sugars and the genes for their biosynthesis seem to be well conserved among Gram-negative bacterial species. They include UDP-sugars synthesized from Glc-1P via UDP-Glc or from GlcNAc-1P via UDP-GlcNAc, GDP-sugars synthesized from Fru-6P via GDP-Man, and dTDP-sugars and CDP-sugars synthesized from Glc-1P via dTDP-Glc and CDP-Glc, respectively. CMP-sugars are also synthesized from UDP-GlcNAc. The O-antigen nucleotide sugar biosynthesis genes often form gene clusters with glycosyltransferase genes and other processing genes such as for translocation and polymerization.

## dTDP-L-Rha biosynthesis, Glc-1P => dTDP-L-Rha (module M00793, complete in this genome)
(1) D-Glucose 1-phosphate => dTDP-glucose. dTTP + D-Glucose 1-phosphate <=> Diphosphate + dTDP-glucose (R02328, EC 2.7.7.24). Catalysed by glucose-1-phosphate thymidylyltransferase: Nos7107_5010.
(2) dTDP-glucose => dTDP-4-oxo-6-deoxy-D-glucose. dTDP-glucose <=> dTDP-4-oxo-6-deoxy-D-glucose + H2O (R06513, EC 4.2.1.46). Catalysed by dTDP-glucose 4,6-dehydratase: Nos7107_5009.
(3) dTDP-4-oxo-6-deoxy-D-glucose <=> dTDP-4-dehydro-beta-L-rhamnose (R06514, EC 5.1.3.13). Catalysed by dTDP-4-dehydrorhamnose 3,5-epimerase: Nos7107_1293.
(4) dTDP-4-dehydro-beta-L-rhamnose => dTDP-L-rhamnose. dTDP-L-rhamnose + NADP+ <=> dTDP-4-dehydro-beta-L-rhamnose + NADPH + H+ (R02777, EC 1.1.1.133). Catalysed by dTDP-4-dehydrorhamnose reductase: Nos7107_0180.

## GDP-L-Fuc biosynthesis, GDP-Man => GDP-L-Fuc (module M01016, complete in this genome)
(1) GDP-mannose => GDP-4-dehydro-6-deoxy-D-mannose. GDP-mannose <=> GDP-4-dehydro-6-deoxy-D-mannose + H2O (R00888, EC 4.2.1.47). Catalysed by GDPmannose 4,6-dehydratase: Nos7107_3322, Nos7107_5004.
(2) GDP-4-dehydro-6-deoxy-D-mannose => GDP-L-fucose. GDP-L-fucose + NADP+ <=> GDP-4-dehydro-6-deoxy-D-mannose + NADPH + H+ (R05692, EC 1.1.1.271). Catalysed by GDP-L-fucose synthase: Nos7107_5003.

## Further reactions
* UDP-glucose => UDP-glucuronate. UDP-glucose + H2O + 2 NAD+ <=> UDP-glucuronate + 2 NADH + 2 H+ (R00286, EC 1.1.1.22). Catalysed by UDPglucose 6-dehydrogenase: Nos7107_2528.
* D-Glucose 1-phosphate <=> CDP-glucose. CTP + D-Glucose 1-phosphate <=> Diphosphate + CDP-glucose (R00956, EC 2.7.7.33). Catalysed by glucose-1-phosphate cytidylyltransferase: Nos7107_1300.
* UDP-N-acetyl-alpha-D-glucosamine => UDP-N-acetyl-2-amino-2-deoxy-D-glucuronate. UDP-N-acetyl-alpha-D-glucosamine + 2 NAD+ + H2O <=> UDP-N-acetyl-2-amino-2-deoxy-D-glucuronate + 2 NADH + 2 H+ (R00421, EC 1.1.1.136). Catalysed by UDP-N-acetyl-D-glucosamine dehydrogenase: Nos7107_0796.
* UDP-2-acetamido-3-amino-2,3-dideoxy-alpha-D-glucuronate => UDP-2,3-diacetamido-2,3-dideoxy-alpha-D-glucuronate. Acetyl-CoA + UDP-2-acetamido-3-amino-2,3-dideoxy-alpha-D-glucuronate <=> CoA + UDP-2,3-diacetamido-2,3-dideoxy-alpha-D-glucuronate (R10100, EC 2.3.1.201). Catalysed by UDP-2-acetamido-3-amino-2,3-dideoxy-glucuronate N-acetyltransferase: Nos7107_0798.
* UDP-N-acetyl-alpha-D-glucosamine <=> UDP-N-acetyl-D-mannosamine (R00420, EC 5.1.3.14). Catalysed by UDP-N-acetylglucosamine 2-epimerase (non-hydrolysing): Nos7107_1942.
* D-Mannose 1-phosphate <=> GDP-mannose. GTP + D-Mannose 1-phosphate <=> Diphosphate + GDP-mannose (R00885, EC 2.7.7.13). Catalysed by mannose-1-phosphate guanylyltransferase: Nos7107_1230; mannose-1-phosphate guanylyltransferase / phosphomannomutase: Nos7107_1926.
* D-Glucose 1-phosphate <=> UDP-glucose. UTP + D-Glucose 1-phosphate <=> Diphosphate + UDP-glucose (R00289, EC 2.7.7.9). Catalysed by UTP---glucose-1-phosphate uridylyltransferase: Nos7107_2317.
* N-Acetyl-alpha-D-glucosamine 1-phosphate => UDP-N-acetyl-alpha-D-glucosamine. UTP + N-Acetyl-alpha-D-glucosamine 1-phosphate <=> Diphosphate + UDP-N-acetyl-alpha-D-glucosamine (R00416, EC 2.7.7.23). Catalysed by bifunctional UDP-N-acetylglucosamine pyrophosphorylase / glucosamine-1-phosphate N-acetyltransferase: Nos7107_3855.

## Compounds on the reference map, across all species
UDP-glucose; UDP-N-acetyl-alpha-D-glucosamine; UDP-alpha-D-galactose; D-Fructose 6-phosphate; GDP-mannose; D-Glucose 1-phosphate; CMP-N-acetylneuraminate; UDP-glucuronate; UDP-N-acetyl-D-galactosamine; N-Acetylneuraminate; D-Mannose 6-phosphate; GDP-L-fucose; CDP-glucose; UDP-D-galacturonate; D-Mannose 1-phosphate; N-Acetyl-D-mannosamine; dTDP-4-dehydro-beta-L-rhamnose; dTDP-glucose; UDP-N-acetyl-D-mannosamine; CDP-4-dehydro-6-deoxy-D-glucose; GDP-4-dehydro-6-deoxy-D-mannose; CDP-abequose; UDP-L-iduronate; GDP-6-deoxy-D-talose; GDP-6-deoxy-D-mannose; dTDP-6-deoxy-beta-L-talose; dTDP-L-rhamnose; CDP-3,6-dideoxy-D-glucose; CDP-3,6-dideoxy-D-mannose; UDP-alpha-D-galactofuranose; dTDP-4-amino-4,6-dideoxy-D-glucose; CDP-4-dehydro-3,6-dideoxy-D-glucose; dTDP-4-amino-4,6-dideoxy-D-galactose; N-Acetyl-alpha-D-glucosamine 1-phosphate; UDP-N-acetyl-2-amino-2-deoxy-D-glucuronate; UDP-2-acetamido-4-dehydro-2,6-dideoxyglucose; UDP-2-acetamido-4-amino-2,4,6-trideoxy-alpha-D-glucose; dTDP-4-acetamido-4,6-dideoxy-D-glucose; UDP-N-acetyl-D-mannosaminouronate; dTDP-D-fucose; dTDP-4-oxo-6-deoxy-D-glucose; dTDP-3-oxo-6-deoxy-D-glucose; dTDP-3-amino-3,6-dideoxy-D-glucose; UDP-N-acetyl-D-galactosaminuronic acid; CDP-4-dehydro-3,6-dideoxy-D-glucose epimer; CDP-ascarylose; UDP-2,3-diacetamido-2,3-dideoxy-alpha-D-glucuronate; UDP-2,3-diacetamido-2,3-dideoxy-alpha-D-mannuronate; UDP-2-acetamido-2,6-dideoxy-beta-L-arabino-hexos-4-ulose; dTDP-3-amino-3,6-dideoxy-alpha-D-galactopyranose; dTDP-3-dehydro-6-deoxy-alpha-D-galactopyranose; UDP-4-amino-4,6-dideoxy-N-acetyl-beta-L-altrosamine; UDP-2,4-bis(acetamido)-2,4,6-trideoxy-beta-L-altropyranose; 2,4-Bis(acetamido)-2,4,6-trideoxy-beta-L-altropyranose; Pseudaminic acid; CMP-pseudaminic acid; dTDP-3-acetamido-3,6-dideoxy-alpha-D-galactopyranose; UDP-2-acetamido-3-amino-2,3-dideoxy-alpha-D-glucuronate; UDP-2-acetamido-2-deoxy-alpha-D-ribo-hex-3-uluronate; dTDP-4-acetamido-4,6-dideoxy-alpha-D-galactose; GDP-4-dehydro-3,6-dideoxy-alpha-D-mannose; GDP-beta-L-colitose; GDP-4-amino-4,6-dideoxy-alpha-D-mannose; GDP-4-acetamido-4,6-dideoxy-alpha-D-mannose; dTDP-alpha-D-fucofuranose; UDP-2-acetamido-2,6-dideoxy-beta-L-talose; UDP-2-acetamido-2,6-dideoxy-beta-L-lyxo-4-hexulose; UDP-N-acetyl-beta-L-fucosamine; UDP-2-acetamido-2-deoxy-alpha-D-galacturonamide; UDP-2,3-dideoxy-2-acetamido-3-acetamidino-alpha-D-mannuronic acid; UDP-2-acetamido-4-(D-alanylamino)-2,4,6-trideoxy-alpha-D-glucopyranose; UDP-2-acetamido-4-(D-alanylamino)-2,4,6-trideoxy-alpha-D-mannopyranose; 2-Acetamido-4-(D-alanylamino)-2,4,6-trideoxy-D-mannopyranose; 5-N-Acetyl-7-N-(D-alanyl)-legionaminic acid; CMP-5-N-acetyl-7-N-(D-alanyl)-legionaminic acid; UDP-2,4-diacetamido-2,4,6-trideoxy-beta-L-idose; UDP-2,4-diacetamido-2,4,6-trideoxy-beta-L-gulose; 2,4-Diacetamido-2,4,6-trideoxy-beta-L-gulose; 5,7-Diacetamido-3,5,7,9-tetradeoxy-L-glycero-D-galacto-non-2-ulosonic acid; CMP-5,7-diacetamido-3,5,7,9-tetradeoxy-L-glycero-D-galacto-non-2-ulosonic acid; dTDP-3-acetamido-3,6-dideoxy-alpha-D-glucose; UDP-2-acetamido-2,6-dideoxy-beta-L-mannose; UDP-2-acetamido-2,6-dideoxy-beta-L-glucose; UDP-2-acetamido-2,6-dideoxy-alpha-D-galactose; UDP-2-acetamido-2,6-dideoxy-alpha-D-glucose; UDP-2,6-dideoxy-2-acetamidino-beta-L-galactose; UDP-4-amino-4,6-dideoxy-N-acetyl-beta-L-idosamine; GDP-N-formyl-alpha-D-perosamine; UDP-2-acetamido-4-amino-2,4,6-trideoxy-D-galactose; UDP-2-acetamido-2-deoxy-L-altruronic acid

## Modules complete in this genome
* dTDP-L-Rha biosynthesis, Glc-1P => dTDP-L-Rha (M00793)
* GDP-L-Fuc biosynthesis, GDP-Man => GDP-L-Fuc (M01016)
* GDP-D-Rha4N biosynthesis, Fru-6P => GDP-D-Rha4N (M01006)

## Related pathways
* Amino sugar and nucleotide sugar metabolism
